GCF_041226065.1 (pascalaldo/bigg_models_data): Secondary transporters
Organism: an organism or community that the file does not name
10 reactions and 7 genes.
The model file names no subsystems; reactions are grouped by the subsystem or pathway that their identifiers have in BiGG, VMH, KEGG or MetaCyc, so a group may be only a fragment of its pathway.

reaction | equation | compartment | EC | gene rule | PMID
CELBt2 | Cellobiose [extracellular space] + H+ [extracellular space] → Cellobiose [cytosol] + H+ [cytosol] | several | - | CLOINNGCF_041226065_00435 | -
Chorismate transport inout via proton symport | Chorismate [extracellular space] + H+ [extracellular space] → Chorismate [cytosol] + H+ [cytosol] | several | - | - | -
GALt2_3 | Beta D-Galactose [extracellular space] + H+ [extracellular space] → Beta D-Galactose [cytosol] + H+ [cytosol] | several | - | CLOINNGCF_041226065_00435 | -
GLCAt2 | Alpha D-glucose [extracellular space] + H+ [extracellular space] → Alpha D-glucose [cytosol] + H+ [cytosol] | several | - | CLOINNGCF_041226065_00435 | -
MALt3r | H+ [extracellular space] + L-Malate [cytosol] → H+ [cytosol] + L-Malate [extracellular space] | several | - | CLOINNGCF_041226065_19085 or CLOINNGCF_041226065_19150 | -
NAt6 | H+ [extracellular space] + Sodium [extracellular space] → H+ [cytosol] + Sodium [cytosol] | several | - | CLOINNGCF_041226065_14580 | -
D sorbitol transport in via proton symport | H+ [extracellular space] + D-Sorbitol [extracellular space] → H+ [cytosol] + D-Sorbitol [cytosol] | several | - | CLOINNGCF_041226065_00435 | -
XANt3 | Uracil [extracellular space] + Xanthine [extracellular space] → Uracil [cytosol] + Xanthine [cytosol] | several | - | CLOINNGCF_041226065_19175 | -
Major Facilitator(MFS) TCDB:2.A.18.6.3 | L-Aspartate [extracellular space] + Sodium [extracellular space] → L-Aspartate [cytosol] + Sodium [cytosol] | several | - | CLOINNGCF_041226065_06440 | -
Major Facilitator(MFS) TCDB:2.A.1.14.6 | Sodium [extracellular space] + Phosphate [extracellular space] → Sodium [cytosol] + Phosphate [cytosol] | several | - | CLOINNGCF_041226065_07460 | -